AGORA2 Klebsiella pneumoniae pneumoniae MGH78578: Unassigned
Organism: Klebsiella pneumoniae pneumoniae MGH78578
6 reactions and 14 genes.
Reactions are grouped by the subsystem they have in other AGORA2 strains.

1. Oxaloacetate Decarboxylase (OAADC), EC 1.1.1.38, 1.1.1.40, 4.1.1.-, 4.1.1.3
   H+ + Oxaloacetate → CO2 + Pyruvate  (cytoplasm)
   Genes: (272620.3.peg.29 and 272620.3.peg.30 and 272620.3.peg.31) or (272620.3.peg.3680 and 272620.3.peg.3681 and 272620.3.peg.3682) or (272620.3.peg.775 and 272620.3.peg.776 and 272620.3.peg.777)
   KEGG R00219; MetaNetX MNXR102097

2. Propanoate:CoA ligase (AMP-forming) irreversible (r0318i)
   ATP + H+ + Propionate → Propinol adenylate + Diphosphate  (cytoplasm)
   Genes: 272620.3.peg.4496

3. Propinol Adenylate:Coa Ligase (AMP-Forming) Ec:6.2.1.17 Ec:6.2.1.1 (r0220)
   Propinol adenylate + CoA ⇌ AMP + H+ + Propanoyl-CoA  (cytoplasm)
   Genes: 272620.3.peg.4496
   MetaNetX MNXR5630

4. ATP:(R)-Glycerate 3-Phosphotransferase Ec:2.7.1.31 (r0339)
   ATP + D-glycerate → 3-Phospho-D-glycerate + ADP + H+  (cytoplasm)
   Genes: 272620.3.peg.1707 or 272620.3.peg.3127 or 272620.3.peg.3580
   MetaNetX MNXR2756

5. Isocitrate:NADP+ Oxidoreductase (Decarboxylating) Ec:1.1.1.42 (r0422)
   Isocitrate + NADP+ ⇌ oxalatosuccinate(3-) + H+ + NADPH  (cytoplasm)
   Genes: 272620.3.peg.1162
   KEGG R01899; MetaNetX MNXR105340

6. Oxalosuccinate:NADP+ Oxidoreductase (Decarboxylating) Ec:1.1.1.42 (r0082)
   oxalatosuccinate(3-) + H+ → 2-Oxoglutarate + CO2  (cytoplasm)
   Genes: 272620.3.peg.1162
   KEGG R00268; MetaNetX MNXR105305

Genes: 272620.3.peg.29, 272620.3.peg.30, 272620.3.peg.31, 272620.3.peg.3680, 272620.3.peg.3681, 272620.3.peg.3682, 272620.3.peg.775, 272620.3.peg.776, 272620.3.peg.777, 272620.3.peg.1162, 272620.3.peg.4496, 272620.3.peg.1707, 272620.3.peg.3127, 272620.3.peg.3580